bsubtilis (hollowjellyfish0405/GEM-Analysis-gapseq-AlphaGEM-Zebrafish): itaconate degradation
Organism: an organism or community that the file does not name
4 reactions and 2 genes.

1. Succinate:CoA ligase (GDP-forming) (rxn00306_c0), EC 6.2.1.4
   CoA + GTP + Succinate => Phosphate + GDP + Succinyl-CoA  (cytosol)
   Genes: sp_P80865_P80865 and sp_P80886_P80886

2. Succinate:CoA ligase (IDP-forming) (rxn00520_c0), EC 6.2.1.4
   CoA + Succinate + ITP => Phosphate + Succinyl-CoA + IDP  (cytosol)
   Genes: sp_P80865_P80865 and sp_P80886_P80886

3. Itaconate:CoA ligase (IDP-forming) (rxn01733_c0), EC 6.2.1.4
   H+ + CoA + ITP + Itaconate <=> Phosphate + IDP + Itaconyl-CoA  (cytosol)
   Genes: sp_P80865_P80865 and sp_P80886_P80886

4. Itaconate:CoA ligase (GDP-forming) (rxn01732_c0), EC 6.2.1.4
   H+ + CoA + GTP + Itaconate <=> Phosphate + GDP + Itaconyl-CoA  (cytosol)
   Genes: sp_P80865_P80865 and sp_P80886_P80886

Genes: sp_P80865_P80865, sp_P80886_P80886